One subsystem of model_spneumoniaeR6 (BioSystemsUM/BioISO), a genome-scale metabolic model of an organism or community that the file does not name: 7 reactions and 6 genes.

reaction | equation | compartment | EC | gene rule | PMID
ATP+Glycerol=>ADP+sn-Glycerol3-phosphate | Glycerol + ATP → ADP + sn-Glycerol 3-phosphate | cytoplasmic | 2.7.1.30 | glpF or glpK | -
Acyl-[acyl-carrierprotein]+sn-Glycerol3-phosphate=>1-Acyl-sn-glycerol3-phosphate+Acyl-carrierprotein | Acyl-[acyl-carrier protein] + sn-Glycerol 3-phosphate → Acyl-carrier protein + 1-Acyl-sn-glycerol 3-phosphate | cytoplasmic | 2.3.1.15 | - | -
Acyl-[acyl-carrierprotein]+1-Acyl-sn-glycerol3-phosphate=>Acyl-carrierprotein+Phosphatidate | Acyl-[acyl-carrier protein] + 1-Acyl-sn-glycerol 3-phosphate → Acyl-carrier protein + Phosphatidate | cytoplasmic | 2.3.1.51 | - | -
Phosphatidate+H2O=>1,2-Diacyl-sn-glycerol+Orthophosphate | H2O + Phosphatidate → 1,2-Diacyl-sn-glycerol + Orthophosphate | cytoplasmic | 3.1.3.4, 3.1.3.81 | spr1732 or spr0434 | -
ATP+1,2-Diacyl-sn-glycerol=>ADP+Phosphatidate | 1,2-Diacyl-sn-glycerol + ATP → Phosphatidate + ADP | cytoplasmic | 2.7.1.107 | dgkA | -
UDP-glucose+1,2-Diacyl-sn-glycerol=>UDP+3-D-Glucosyl-1,2-diacylglycerol | 1,2-Diacyl-sn-glycerol + UDP-glucose → 3-D-Glucosyl-1,2-diacylglycerol + UDP | cytoplasmic | 2.4.1.157 | spr0982 | -
3-D-Glucosyl-1,2-diacylglycerol+UDP-glucose=>Diglucosyl-diacylglycerol+UDP | UDP-glucose + 3-D-Glucosyl-1,2-diacylglycerol → Diglucosyl-diacylglycerol + UDP | cytoplasmic | - | - | -

Subsystem: Glycerolipid metabolism